Glutathione metabolism in Salmonella enterica subsp enterica serovar Typhimurium str STm1
Subsystem of AGORA2 Salmonella enterica subsp enterica serovar Typhimurium str STm1, a genome-scale metabolic model of Salmonella enterica subsp enterica serovar Typhimurium str STm1, version 2.01. It holds 13 reactions and 22 genes.

reaction | equation | compartment | EC | gene rule | PMID
AMPTASECG: Alanyl Aminopeptidase (Cys-Gly) | L-cysteinylglycine + H2O => L-cysteine + Glycine | cytosol | 3.4.11.1, 3.4.11.2, 3.4.11.23, 3.4.13.-, 3.4.13.18 | B571_RS43570 or B571_RS48695 or B571_RS41780 or B571_RS43215 or B571_RS42770 or (WP_000133541.1 or B571_RS46675) or (B571_RS48525 or B571_RS42770) | -
GLUCYS: Gamma-Glutamylcysteine Synthetase | ATP + L-cysteine + L-glutamate => ADP + gamma-L-Glutamyl-L-cysteine + H+ + phosphate | cytosol | 6.3.2.2 | WP_000611821.1 or B571_RS40455 | -
GTHS: Glutathione Synthetase | ATP + gamma-L-Glutamyl-L-cysteine + Glycine => ADP + Reduced glutathione + H+ + phosphate | cytosol | 6.3.2.3 | WP_000593248.1 or B571_RS37715 | -
GOR: Glutathione: 15-HPETE oxidoreductase | 15(S)-HPETE(1-) + 2 Reduced glutathione <=> Oxidized glutathione + H2O + (15S)-15-Hydroxy-5,8,11-cis-13-trans-eicosatetraenoate | cytosol | - | B571_RS38885 or WP_001181565.1 | -
GTHRD: glutathione disulfide reductase | 2 Reduced glutathione + NADP+ <=> Oxidized glutathione + H+ + NADPH | cytosol | 1.8.1.7 | B571_RS29185 | -
GTHP: Glutathione Peroxidase | 2 Reduced glutathione + Hydrogen peroxide => Oxidized glutathione + 2 H2O | cytosol | 1.11.1.9 | (WP_001181565.1 or B571_RS38885) or (WP_001181565.1 or B571_RS38885) | -
PGCGGCT: Glutathione:poly(4-glutamyl-cysteinyl)glycine 4-glutamylcysteinyltransferase | (gamma-Glutamylcysteine)n-glycine + Reduced glutathione <=> [Glu(-Cys)]n+1-Gly + Glycine | cytosol | - | WP_000805096.1 | -
r0568: (5-L-Glutamyl)-L-Amino-Acid 5-Glutamyltransferase (Cyclizing) | gamma-L-Glutamyl-L-cysteine => 5-oxoprolinate + L-cysteine | cytosol | 2.3.2.4 | WP_001219167.1 | -
OPAHir: 5-Oxoproline Amidohydrolase (ATP-Hydrolysing) (Ir) | 5-oxoprolinate + ATP + 2 H2O => ADP + L-glutamate + H+ + phosphate | cytosol | 3.5.2.9 | B571_RS37785 or WP_000105550.1 | -
5GLUP5T1: (5-Glutamyl)-peptide:amino-acid 5-glutamyltransferase | L-3-Cyanoalanine + L-glutamate + H+ <=> gamma-Glutamyl-beta-cyanoalanine + H2O | cytosol | 2.3.2.2 | B571_RS28970 | -
5GLUP5T2: (5-Glutamyl)-peptide:amino-acid 5-glutamyltransferase | L-3-Cyanoalanine + L-glutamate + 2 H+ => gamma-Glutamyl-3-aminopropiononitrile + CO2 + H2O | cytosol | 2.3.2.2 | B571_RS28970 | -
GGTA: Gamma-glutamyltransferase | L-cysteinylglycine + L-glutamate => Reduced glutathione + H2O | cytosol | 2.3.2.2 | B571_RS28970 | -
TPTHOR: trypanothione:hydroperoxide oxidoreductase | N1,N8-Bis(glutathionyl)spermidine + Hydroperoxide <=> H2O + ROH + Trypanothione disulfide | cytosol | - | WP_001068686.1 or WP_000152297.1 | -

Genes: B571_RS28970, B571_RS43570, B571_RS48695, B571_RS41780, B571_RS43215, B571_RS42770, WP_000133541.1, B571_RS46675, B571_RS48525, WP_000611821.1, B571_RS40455, B571_RS38885, WP_001181565.1, B571_RS29185, WP_000593248.1, B571_RS37715, B571_RS37785, WP_000105550.1, WP_000805096.1, WP_001068686.1, WP_000152297.1, WP_001219167.1